Lachnobacterium_bovis_NK4B19_[LacbovNK4B19_FD]-draft (thh32/MiMiC2): purine nucleobases degradation I (anaerobic)
Organism: Lachnobacterium bovis NK4B19
3 reactions and 2 genes.

- ATP + Acetate ⇌ ADP + Acetylphosphate in the cytosol. ATP:acetate phosphotransferase (EC 2.7.2.15, 2.7.2.1), encoded by scaffold00005_44031_45221.
- H2O + 5-10-Methenyltetrahydrofolate ⇌ H+ + 10-Formyltetrahydrofolate in the cytosol. 5,10-Methenyltetrahydrofolate 5-hydrolase(decyclizing) (EC 3.5.4.9), encoded by scaffold00002_82239_81421.
- H2O + 10-Formyltetrahydrofolate → H+ + Formate + Tetrahydrofolate in the cytosol. 10-Formyltetrahydrofolate amidohydrolase (EC 3.5.1.10), no gene assigned.